Automatically generated from KEGG database (eljungqvist/eciGEL): Glycerophospholipid metabolism
Organism: an organism or community that the file does not name
12 reactions and 5 genes.

- Geranylgeranyl diphosphate + sn-Glycerol 1-phosphate + 0.00224631 prot_AKU26996.1 → Diphosphate + 3-(O-Geranylgeranyl)-sn-glycerol 1-phosphate in the cytosol. geranylgeranyl diphosphate:sn-glyceryl phosphate geranylgeranyltransferase (EC 2.5.1.41), encoded by IB49_11780. Included by getKEGGModelForOrganism (using HMMs)
- NADP+ + sn-Glycerol 3-phosphate + 0.000758155 prot_AKU25576.1 → NADPH + H+ + Glycerone phosphate in the cytosol. sn-Glycerol-3-phosphate:NADP+ 2-oxidoreductase (EC 1.1.1.94), encoded by IB49_02870. Included by getKEGGModelForOrganism (using HMMs)
- NADPH + H+ + Glycerone phosphate + 2.54215 prot_AKU25576.1 → NADP+ + sn-Glycerol 3-phosphate in the cytosol. sn-Glycerol-3-phosphate:NADP+ 2-oxidoreductase (reversible) (EC 1.1.1.94), encoded by IB49_02870. Included by getKEGGModelForOrganism (using HMMs)
- Oxygen + sn-Glycerol 3-phosphate + 0.147028 prot_AKU25531.1 → Hydrogen peroxide + Glycerone phosphate in the cytosol. sn-Glycerol-3-phosphate:oxygen 2-oxidoreductase (EC 1.1.3.21), encoded by IB49_02535. Included by getKEGGModelForOrganism (using HMMs)
- H+ + sn-Glycerol 3-phosphate + Choline + 0.0370075 prot_AKU25324.1 → H2O + sn-Glycero-3-phosphocholine in the cytosol. sn-Glycero-3-phosphocholine glycerophosphohydrolase (reversible) (EC 3.1.4.2, 3.1.4.46), encoded by IB49_01085. Included by getKEGGModelForOrganism (using HMMs)
- H2O + sn-Glycero-3-phosphocholine + 1.11367 prot_AKU25324.1 → H+ + sn-Glycerol 3-phosphate + Choline in the cytosol. sn-Glycero-3-phosphocholine glycerophosphohydrolase (EC 3.1.4.2, 3.1.4.46), encoded by IB49_01085. Included by getKEGGModelForOrganism (using HMMs)
- H+ + sn-Glycerol 3-phosphate + Choline + 25.9246 prot_AKU25704.1 → H2O + sn-Glycero-3-phosphocholine in the cytosol. sn-Glycero-3-phosphocholine glycerophosphohydrolase (reversible) (EC 3.1.4.2, 3.1.4.46), encoded by IB49_03710. Included by getKEGGModelForOrganism (using HMMs)
- H2O + sn-Glycero-3-phosphocholine + 1.03451 prot_AKU25704.1 → H+ + sn-Glycerol 3-phosphate + Choline in the cytosol. sn-Glycero-3-phosphocholine glycerophosphohydrolase (EC 3.1.4.2, 3.1.4.46), encoded by IB49_03710. Included by getKEGGModelForOrganism (using HMMs)
- H+ + sn-Glycerol 3-phosphate + Ethanolamine + 0.282491 prot_AKU25324.1 → H2O + sn-Glycero-3-phosphoethanolamine in the cytosol. sn-Glycero-3-phosphoethanolamine glycerophosphohydrolase (reversible) (EC 3.1.4.2, 3.1.4.46), encoded by IB49_01085. Included by getKEGGModelForOrganism (using HMMs)
- H2O + sn-Glycero-3-phosphoethanolamine + 0.0207774 prot_AKU25324.1 → H+ + sn-Glycerol 3-phosphate + Ethanolamine in the cytosol. sn-Glycero-3-phosphoethanolamine glycerophosphohydrolase (EC 3.1.4.2, 3.1.4.46), encoded by IB49_01085. Included by getKEGGModelForOrganism (using HMMs)
- H+ + sn-Glycerol 3-phosphate + Ethanolamine + 9.2631e-06 prot_AKU25704.1 → H2O + sn-Glycero-3-phosphoethanolamine in the cytosol. sn-Glycero-3-phosphoethanolamine glycerophosphohydrolase (reversible) (EC 3.1.4.2, 3.1.4.46), encoded by IB49_03710. Included by getKEGGModelForOrganism (using HMMs)
- H2O + sn-Glycero-3-phosphoethanolamine + 2.45403 prot_AKU25704.1 → H+ + sn-Glycerol 3-phosphate + Ethanolamine in the cytosol. sn-Glycero-3-phosphoethanolamine glycerophosphohydrolase (EC 3.1.4.2, 3.1.4.46), encoded by IB49_03710. Included by getKEGGModelForOrganism (using HMMs)